One subsystem of output_orthofinder_from_HS (PaulineGHG/aucomana), a genome-scale metabolic model of an organism or community that the file does not name: 3 reactions and 8 genes.

1. acetolactate synthase
   H+ + 2 pyruvate → (S)-2-acetolactate + CO2  (cytosol)
   Genes: (EC042_4026) or (EC042_0080) or (EC042_4025) or (EC042_0079) or (EC042_4146) or (EC042_4147)

2. ketol-acid reductoisomerase
   (S)-2-acetolactate + NADPH + H+ → (2R)-2,3-dihydroxy-3-methylbutanoate + NADP+  (cytosol)
   Genes: EC042_4152

3. dihydroxy-acid dehydratase
   (2R)-2,3-dihydroxy-3-methylbutanoate → H2O + 3-methyl-2-oxobutanoate  (cytosol)
   Genes: EC042_4149

Genes: EC042_4152, EC042_4026, EC042_0080, EC042_4025, EC042_0079, EC042_4146, EC042_4147, EC042_4149

Subsystem: pyruvate fermentation to isobutanol (engineered)